One subsystem of Achromobacter xylosoxidans GCA_001299415.1 (cristalzucsd/Achromobacter_xylosoxidans), a genome-scale metabolic model of Achromobacter xylosoxidans: 78 reactions and 57 genes.
The model file names no subsystems; reactions are grouped by the subsystem or pathway that their identifiers have in BiGG, VMH, KEGG or MetaCyc, so a group may be only a fragment of its pathway.

1. Hydrogen sulfide oxidation
   2 O2 + Hydrogen sulfide → 2 H+ + Sulfate  (cytoplasm)

2. O2 transport via diffusion (periplasm)
   O2 [periplasm] ⇌ O2 [cytoplasm]
   Genes: none (spontaneous)

3. Enterochelin transport (secretion periplasm)
   H+ [periplasm] + Enterochelin [periplasm] → H+ [cytoplasm] + Enterochelin [extracellular]
   Genes: G_CUK14149__46__1

4. Enterobactin Fe(III) binding (spontaneous)
   Iron (Fe3+) + Enterochelin → Fe-enterobactin  (extracellular)
   Genes: none (spontaneous)

5. Cyanide sulfurtransferase (periplasmic), EC 2.8.1.1
   Hydrogen cyanide + Thiosulfate → Thiocyanate + H+ + Sulfite  (periplasm)
   Genes: G_CUJ82325__46__1 or G_CUJ98193__46__1

6. NO transport (diffusion)
   Nitric oxide [periplasm] ⇌ Nitric oxide [cytoplasm]
   Genes: none (spontaneous)

7. Nitrious oxide transport (diffusion)
   Nitrous oxide [periplasm] ⇌ Nitrous oxide [cytoplasm]
   Genes: none (spontaneous)

8. Ferrichrome Fe(III)-loading reaction (spontaneous)
   Ferrichrome minus Fe(III) + Iron (Fe3+) → Ferrichrome  (extracellular)
   Genes: none (spontaneous)

9. Aerobactin Fe-loading reaction (spontaneous)
   Aerobactin minus Fe3 + Iron (Fe3+) → Aerobactin  (extracellular)
   Genes: none (spontaneous)

10. Ferroxamine Fe3-loading reaction (spontaneous)
   Iron (Fe3+) + Ferroxamine minus Fe(3) → Generic ferrioxamine-Fe-III  (extracellular)
   Genes: none (spontaneous)

11. Fe(III) hydroxamate Fe-loading reaction (spontaneaous)
   Iron (Fe3+) + Fe(III)hydoxamate, unloaded → Fe(III)hydroxamate  (extracellular)
   Genes: none (spontaneous)

12. Coprogen Fe-loading reaction (spontaneaous)
   Coprogen unloaded (no Fe(III)) + Iron (Fe3+) → Coprogen  (extracellular)
   Genes: none (spontaneous)

13. Sodium proton antiporter (H:NA is 2) (periplasm)
   2 H+ [periplasm] + Sodium [cytoplasm] → 2 H+ [cytoplasm] + Sodium [periplasm]
   Genes: G_CUK09025__46__1

14. Ammonia reversible transport (periplasm)
   Ammonium [periplasm] ⇌ Ammonium [cytoplasm]
   Genes: G_CUK19362__46__1

15. Nitrate transport in via nitrite antiport (periplasm)
   Nitrate [periplasm] + Nitrite [cytoplasm] → Nitrite [periplasm] + Nitrate [cytoplasm]
   Genes: G_CUJ97722__46__1 or G_CUJ97729__46__1

16. Tungstate transport via ABC system (periplasm), EC 3.6.3.55
   ATP [cytoplasm] + Tungstate [periplasm] + H2O [cytoplasm] → H+ [cytoplasm] + ADP [cytoplasm] + Phosphate [cytoplasm] + Tungstate [cytoplasm]
   Genes: G_CUK22883__46__1 and G_CUK22881__46__1 and G_CUK22878__46__1

17. Molybdate transport via ABC system (periplasm), EC 3.6.3.29
   ATP [cytoplasm] + Molybdate [periplasm] + H2O [cytoplasm] → H+ [cytoplasm] + ADP [cytoplasm] + Phosphate [cytoplasm] + Molybdate [cytoplasm]
   Genes: G_CUK22883__46__1 and G_CUK22881__46__1 and G_CUK22878__46__1

18. Magnesium (Mg+2) ABC transporter (ubtake, periplasm), EC 3.6.3.2
   ATP [cytoplasm] + Magnesium [periplasm] + H2O [cytoplasm] → H+ [cytoplasm] + Magnesium [cytoplasm] + ADP [cytoplasm] + Phosphate [cytoplasm]
   Genes: G_CUJ86653__46__1

19. Magnesium (Mg+2) transport in/out via proton antiport (periplasm)
   2 H+ [cytoplasm] + Magnesium [periplasm] ⇌ 2 H+ [periplasm] + Magnesium [cytoplasm]

20. SO2 transport via diffusion (periplasm)
   Sulfur dioxide [periplasm] ⇌ Sulfur dioxide [cytoplasm]
   Genes: none (spontaneous)

21. Sulfate transport in via proton symport (periplasm to cytoplasm)
   H+ [periplasm] + Sulfate [periplasm] → H+ [cytoplasm] + Sulfate [cytoplasm]

22. Calcium / sodium antiporter (1:1)
   Sodium [periplasm] + Calcium [cytoplasm] ⇌ Calcium [periplasm] + Sodium [cytoplasm]

23. Magnesium (+2) transport in via diffusion
   Magnesium [periplasm] → Magnesium [cytoplasm]
   Genes: G_CUJ88545__46__1

24. Chloride transport out via proton antiport (2:1) (periplasm)
   H+ [cytoplasm] + 2 Chloride [periplasm] → H+ [periplasm] + 2 Chloride [cytoplasm]
   Genes: G_CUK11100__46__1

25. Dicitrate Fe(III) binding (spontaneous)
   2 Citrate + Iron (Fe3+) → Fe(III)dicitrate  (extracellular)
   Genes: none (spontaneous)

26. Selenatenate transport via ABC system (periplasm)
   ATP [cytoplasm] + Selenate [periplasm] + H2O [cytoplasm] → H+ [cytoplasm] + ADP [cytoplasm] + Phosphate [cytoplasm] + Selenate [cytoplasm]
   Genes: G_CUJ98634__46__1 or G_CUJ98638__46__1

27. Phosphate reversible transport via symport (periplasm)
   H+ [periplasm] + Phosphate [periplasm] → H+ [cytoplasm] + Phosphate [cytoplasm]
   Genes: G_CUK06175__46__1

28. Chloride ion transport in via diffusion (periplasm)
   Chloride [periplasm] → Chloride [cytoplasm]
   Genes: G_CUK11100__46__1

29. Phosphate export via facillated diffusion (periplasm)
   Phosphate [cytoplasm] → Phosphate [periplasm]
   Genes: G_CUJ82356__46__1

30. Thiosulfate transport via ABC system (periplasm), EC 3.6.3.25
   ATP [cytoplasm] + H2O [cytoplasm] + Thiosulfate [periplasm] → H+ [cytoplasm] + ADP [cytoplasm] + Phosphate [cytoplasm] + Thiosulfate [cytoplasm]
   Genes: G_CUJ82741__46__1

31. Sulfate transport via ABC system (periplasm), EC 3.6.3.25
   ATP [cytoplasm] + H2O [cytoplasm] + Sulfate [periplasm] → H+ [cytoplasm] + ADP [cytoplasm] + Phosphate [cytoplasm] + Sulfate [cytoplasm]
   Genes: G_CUJ82741__46__1

32. Aminoalkylphosphonate N-acetyltransferase
   Acetyl-CoA + Aminomethylphosphonate → 2-N-acetamidomethylphosphonate + CoA  (cytoplasm)
   Genes: G_CUK01435__46__1

33. Ferric-dicitrate transport via ABC system (periplasm)
   ATP [cytoplasm] + H2O [cytoplasm] + Fe(III)hydroxamate [periplasm] → H+ [cytoplasm] + ADP [cytoplasm] + Phosphate [cytoplasm] + Fe(III)hydroxamate [cytoplasm]
   Genes: G_CUK05275__46__1 and G_CUJ98363__46__1

34. Iron transport from ferric-dicitrate via ABC system (periplasm)
   ATP [cytoplasm] + H2O [cytoplasm] + Fe(III)dicitrate [periplasm] → H+ [cytoplasm] + ADP [cytoplasm] + Phosphate [cytoplasm] + Iron (Fe3+) [cytoplasm] + 2 Citrate [cytoplasm]
   Genes: G_CUJ98363__46__1 and G_CUK05275__46__1

35. Copper (Cu +1) ABC transporter (periplasm), EC 3.6.3.54
   ATP [cytoplasm] + H2O [cytoplasm] + Cu+ [cytoplasm] → H+ [cytoplasm] + ADP [cytoplasm] + Phosphate [cytoplasm] + Cu+ [periplasm]
   Genes: G_CUK00764__46__1

36. Mercury (Hg+2) ABC transporter (periplasm)
   Mercury charged 2 [cytoplasm] + ATP [cytoplasm] + H2O [cytoplasm] → H+ [cytoplasm] + ADP [cytoplasm] + Phosphate [cytoplasm] + Mercury charged 2 [periplasm]
   Genes: G_CUK00764__46__1

37. Calcium (Ca+2) transport out via proton antiport (periplasm)
   H+ [periplasm] + Calcium [cytoplasm] → Calcium [periplasm] + H+ [cytoplasm]
   Genes: G_CUJ91698__46__1

38. Sodium transport out via proton antiport (cytoplasm to periplasm)
   H+ [periplasm] + Sodium [cytoplasm] → H+ [cytoplasm] + Sodium [periplasm]
   Genes: G_CUJ91698__46__1

39. Silver transport out via proton antiport
   H+ [extracellular] + Silver [cytoplasm] → Silver [extracellular] + H+ [cytoplasm]
   Genes: G_CUK08709__46__1 and G_CUK13012__46__1 and G_CUJ84718__46__1

40. Ferrichrome transport via ABC system (periplasm), EC 3.6.3.34
   ATP [cytoplasm] + Ferrichrome [periplasm] + H2O [cytoplasm] → H+ [cytoplasm] + ADP [cytoplasm] + Phosphate [cytoplasm] + Ferrichrome [cytoplasm]
   Genes: G_CUK05275__46__1 and G_CUJ98363__46__1 and G_CUJ98370__46__1

41. Fe-enterobactin transport via ABC system (periplasm), EC 3.6.3.34
   ATP [cytoplasm] + H2O [cytoplasm] + Fe-enterobactin [periplasm] → H+ [cytoplasm] + ADP [cytoplasm] + Phosphate [cytoplasm] + Fe-enterobactin [cytoplasm]
   Genes: (G_CUK05275__46__1 and G_CUJ98363__46__1 and G_CUJ98370__46__1) or G_CUJ98378__46__1

42. Fe-enterobactin reduction via nadph
   NADPH + 2 Fe-enterobactin → H+ + 2 Fe2+ + NADP+ + 2 Enterochelin  (cytoplasm)
   Genes: G_CUK21648__46__1

43. Iron (Fe+2) transport out via proton antiport (periplasm)
   H+ [periplasm] + Fe2+ [cytoplasm] → Fe2+ [periplasm] + H+ [cytoplasm]
   Genes: G_CUJ97053__46__1

44. Ferroxidase, EC 1.16.3.1
   4 Fe2+ + 4 H+ + O2 → 2 H2O + 4 Iron (Fe3+)  (periplasm)
   Genes: G_CUK12272__46__1

45. Iron (III) transport via ABC system (periplasm to cytoplasm), EC 3.6.3.30
   ATP [cytoplasm] + H2O [cytoplasm] + Iron (Fe3+) [periplasm] → H+ [cytoplasm] + ADP [cytoplasm] + Phosphate [cytoplasm] + Iron (Fe3+) [cytoplasm]

46. Iron (II) transport in via proton symport (periplasm)
   Fe2+ [periplasm] + H+ [periplasm] → H+ [cytoplasm] + Fe2+ [cytoplasm]
   Genes: G_CUJ93705__46__1

47. Iron (+2) transport in via permease (no H+)
   Fe2+ [periplasm] → Fe2+ [cytoplasm]
   Genes: G_CUK02949__46__1

48. Mercury (Hg+2) transport out via proton antiport (periplasm)
   H+ [periplasm] + Mercury charged 2 [cytoplasm] → H+ [cytoplasm] + Mercury charged 2 [periplasm]
   Genes: G_CUJ97053__46__1

49. FMNH2-dependent monooxygenase, EC 1.14.14.5
   O2 + Isethionic acid + Reduced FMN → H+ + Sulfite + H2O + FMN + Glycolaldehyde  (cytoplasm)
   Genes: G_CUK15243__46__1

50. FMNH2-dependent monooxygenase (ethanesulfonate)
   O2 + Reduced FMN + Ethanesulfonate → H+ + Sulfite + H2O + FMN + Acetaldehyde  (cytoplasm)
   Genes: G_CUK15243__46__1

51. FMNH2-dependent monooxygenase (butanesulfonate), EC 1.14.14.5
   O2 + Butanesulfonate + Reduced FMN → Butanal + H+ + Sulfite + H2O + FMN  (cytoplasm)
   Genes: G_CUK15243__46__1

52. FMNH2-dependent monooxygenase (sulfoacetate)
   O2 + Sulfoacetate + Reduced FMN → H+ + Sulfite + Glyoxylate + H2O + FMN  (cytoplasm)
   Genes: G_CUK15243__46__1

53. FMNH2-dependent monooxygenase (methanesulfonate), EC 1.14.14.34, 1.14.14.5
   O2 + Reduced FMN + Methanesulfonate → H+ + Formaldehyde + Sulfite + H2O + FMN  (cytoplasm)
   Genes: G_CUK15243__46__1

54. Ferric-dicitrate reductase via nadph
   2 Fe(III)dicitrate + NADPH → H+ + 2 Fe2+ + NADP+ + 4 Citrate  (cytoplasm)
   Genes: G_CUK21648__46__1

55. Phosphate transport via ABC system (uptake, periplasm), EC 3.6.3.27
   ATP [cytoplasm] + H2O [cytoplasm] + Phosphate [periplasm] → H+ [cytoplasm] + ADP [cytoplasm] + 2 Phosphate [cytoplasm]
   Genes: G_CUK07010__46__1 and G_CUK07000__46__1 and G_CUK07004__46__1 and G_CUK07014__46__1

56. 23dhbsz3 Fe III transport via ABC system periplasm
   ATP [cytoplasm] + H2O [cytoplasm] + 2-3-dihydroxybenzoylserine trimer-Fe-III [periplasm] → H+ [cytoplasm] + ADP [cytoplasm] + Phosphate [cytoplasm] + 2-3-dihydroxybenzoylserine trimer-Fe-III [cytoplasm]
   Genes: G_CUK05275__46__1 and G_CUJ98363__46__1 and G_CUJ98370__46__1 and G_CUJ98378__46__1

57. Fe(III)-(2,3-dihydroxybenzoylserine)3 reductase via NADPH
   NADPH + 2 2-3-dihydroxybenzoylserine trimer-Fe-III → 3 H+ + 2 Fe2+ + NADP+ + 2 2-3-dihydroxybenzoylserine trimer  (cytoplasm)
   Genes: G_CUK21648__46__1

58. Potassium transport in via proton symport (periplasm)
   H+ [periplasm] + Potassium [periplasm] → H+ [cytoplasm] + Potassium [cytoplasm]
   Genes: G_CUK09718__46__1 or G_CUK09711__46__1

59. Potassium transport out via proton antiport (periplasm)
   H+ [periplasm] + Potassium [cytoplasm] → H+ [cytoplasm] + Potassium [periplasm]
   Genes: G_CUJ91698__46__1 or G_CUJ85199__46__1

60. Potassium ABC transporter (periplasm), EC 3.6.3.10, 3.6.3.12
   ATP [cytoplasm] + H2O [cytoplasm] + Potassium [periplasm] → H+ [cytoplasm] + ADP [cytoplasm] + Phosphate [cytoplasm] + Potassium [cytoplasm]
   Genes: G_CUJ85455__46__1 and G_CUJ85448__46__1 and (G_CUJ85442__46__1 or G_CUJ85442__46__1)

61. Nickel transport via ABC system (uptake, periplasm), EC 3.6.3.24
   ATP [cytoplasm] + Nickel [periplasm] + H2O [cytoplasm] → H+ [cytoplasm] + Nickel [cytoplasm] + ADP [cytoplasm] + Phosphate [cytoplasm]
   Genes: (G_CUJ86965__46__1 and G_CUK19464__46__1 and G_CUK03756__46__1 and G_CUJ93039__46__1 and G_CUJ83630__46__1) or G_CUJ86653__46__1

62. Nickle (Ni+2) transport out via proton antiport (periplasm)
   Nickel [cytoplasm] + H+ [periplasm] → H+ [cytoplasm] + Nickel [periplasm]
   Genes: G_CUJ97053__46__1 or G_CUJ82974__46__1

63. Nickel (+2) transport in via permease (no H+)
   Nickel [periplasm] → Nickel [cytoplasm]
   Genes: G_CUJ90948__46__1

64. Nickle (Ni+2) ABC transporter (periplasm), EC 3.6.3.24
   Nickel [cytoplasm] + ATP [cytoplasm] + H2O [cytoplasm] → H+ [cytoplasm] + ADP [cytoplasm] + Phosphate [cytoplasm] + Nickel [periplasm]
   Genes: G_CUK00764__46__1

65. Copper (Cu+2) ABC transporter (periplasm), EC 3.6.3.4
   ATP [cytoplasm] + Copper [cytoplasm] + H2O [cytoplasm] → Copper [periplasm] + H+ [cytoplasm] + ADP [cytoplasm] + Phosphate [cytoplasm]
   Genes: G_CUK00764__46__1 or G_CUK16353__46__1 or G_CUJ90227__46__1 or G_CUK22777__46__1

66. Copper transport in via permease (no H+)
   Copper [periplasm] → Copper [cytoplasm]
   Genes: G_CUK02949__46__1

67. Cadmium (Cd+2) ABC transporter (periplasm), EC 3.6.3.46, 3.6.3.3
   Cadmium [cytoplasm] + ATP [cytoplasm] + H2O [cytoplasm] → H+ [cytoplasm] + Cadmium [periplasm] + ADP [cytoplasm] + Phosphate [cytoplasm]
   Genes: G_CUK16353__46__1 or G_CUK00764__46__1

68. Cadmium (+2) transport in via permease (no H+)
   Cadmium [periplasm] → Cadmium [cytoplasm]
   Genes: G_CUK02949__46__1

69. Cadmium (Cd+2) transport out via proton antiport (periplasm)
   Cadmium [cytoplasm] + H+ [periplasm] → H+ [cytoplasm] + Cadmium [periplasm]
   Genes: G_CUJ82974__46__1

70. Zinc transport in via permease (no H+)
   Zinc [periplasm] → Zinc [cytoplasm]
   Genes: G_CUK02949__46__1

71. Zinc (Zn+2) transport out via proton antiport (periplasm)
   H+ [periplasm] + Zinc [cytoplasm] → H+ [cytoplasm] + Zinc [periplasm]
   Genes: G_CUJ82974__46__1

72. Zinc (Zn+2) transport via ABC system (periplasm), EC 3.6.3.5
   Zinc [periplasm] + ATP [cytoplasm] + H2O [cytoplasm] → H+ [cytoplasm] + ADP [cytoplasm] + Phosphate [cytoplasm] + Zinc [cytoplasm]
   Genes: G_CUK08758__46__1 and G_CUK08765__46__1 and G_CUK08751__46__1

73. Zinc (Zn+2) ABC transporter, efflux (periplasm), EC 3.6.3.5
   Zinc [cytoplasm] + ATP [cytoplasm] + H2O [cytoplasm] → H+ [cytoplasm] + ADP [cytoplasm] + Phosphate [cytoplasm] + Zinc [periplasm]
   Genes: G_CUK00764__46__1

74. Cobalt transport in via permease (no H+)
   Co2+ [periplasm] → Co2+ [cytoplasm]
   Genes: G_CUJ90948__46__1

75. Cobalt (Co+2) transport out via proton antiport (periplasm)
   H+ [periplasm] + Co2+ [cytoplasm] → H+ [cytoplasm] + Co2+ [periplasm]
   Genes: G_CUJ82974__46__1

76. Cobalt (Co+2) ABC transporter (periplasm)
   ATP [cytoplasm] + Co2+ [cytoplasm] + H2O [cytoplasm] → H+ [cytoplasm] + ADP [cytoplasm] + Phosphate [cytoplasm] + Co2+ [periplasm]
   Genes: G_CUK00764__46__1

77. Manganese transport in via permease (no H+)
   Manganese [periplasm] → Manganese [cytoplasm]
   Genes: G_CUK02949__46__1

78. Manganese (Mn+2) transport out via proton antiport (periplasm)
   Manganese [cytoplasm] + H+ [periplasm] → H+ [cytoplasm] + Manganese [periplasm]
   Genes: G_CUJ82974__46__1

Subsystem: Inorganic Ion Transport and Metabolism